Path2Models BMID000000141935: Polyketide sugar unit biosynthesis
Organism: Flavobacteriaceae bacterium (strain 3519-10)
4 reactions and 11 genes.
The model assigns no subsystems; reactions are grouped by the KEGG pathway of their KEGG reaction, so a group may be only a fragment of its pathway. Arrows are two-way because the pipeline did not curate directions.

1. dTDP-6-deoxy-L-talose:NADP+ 4-oxidoreductase (MNXR19172_i), EC 1.1.1.133, 1.1.1.134
   H(+) + dTDP-4-dehydro-6-deoxy-L-mannose(2-) + NADPH <=> NADP(+) + dTDP-6-deoxy-beta-L-mannose  (intracellular)
   Genes: FIC_00200 or MetaCyc_GHFZ_200_MONOMER

2. dTDP-4-dehydro-6-deoxy-D-glucose 3,5-epimerase (MNXR20325_i), EC 5.1.3.13
   dTDP-4-dehydro-6-deoxy-L-mannose(2-) <=> dTDP-4-dehydro-6-deoxy-alpha-D-glucose  (intracellular)
   Genes: FIC_01930 or MetaCyc_GHFZ_1930_MONOMER

3. dTDPglucose 4,6-hydro-lyase (MNXR5009_i), EC 4.2.1.46
   H2O + dTDP-4-dehydro-6-deoxy-alpha-D-glucose <=> dTDP-alpha-D-glucose  (intracellular)
   Genes: FIC_01929 or MetaCyc_GHFZ_1929_MONOMER

4. dTTP:alpha-D-glucose-1-phosphate thymidylyltransferase (MNXR31449_i), EC 2.7.7.24, 2.7.7.33
   H(+) + diphosphate(3-) + dTDP-alpha-D-glucose <=> H(+) + dTTP(3-) + alpha-D-glucose 1-phosphate(2-)  (intracellular)
   Genes: FIC_00223 or FIC_01928 or MetaCyc_GHFZ_223_MONOMER or MetaCyc_GHFZ_1928_MONOMER or MetaCyc_GHFZ_2043_MONOMER

Genes: FIC_00200, MetaCyc_GHFZ_200_MONOMER, FIC_01930, MetaCyc_GHFZ_1930_MONOMER, FIC_01929, MetaCyc_GHFZ_1929_MONOMER, FIC_00223, FIC_01928, MetaCyc_GHFZ_223_MONOMER, MetaCyc_GHFZ_1928_MONOMER, MetaCyc_GHFZ_2043_MONOMER